KBase model GCF_000828615.1: Valine, leucine and isoleucine degradation
Organism: Thiolapillus brandeum
7 reactions and 5 genes.
The model file names no subsystems; reactions are grouped by the subsystem or pathway that their identifiers have in BiGG, VMH, KEGG or MetaCyc, so a group may be only a fragment of its pathway.

1. (2S,3S)-3-hydroxy-2-methylbutanoyl-CoA:NAD+ oxidoreductase, EC 1.1.1.178, 1.1.1.35
   NAD + 2-methyl-3-hydroxy-butyryl-CoA ⇌ NADH + H+ + 2-Methylacetoacetyl-CoA  (cytosol)
   Genes: TBH_RS09045

2. acetyl-CoA:propanoyl-CoA 2-C-acetyltransferase, EC 2.3.1.16, 2.3.1.9
   Acetyl-CoA + Propionyl-CoA ⇌ CoA + 2-Methylacetoacetyl-CoA  (cytosol)
   Genes: TBH_RS09040

3. L-Isoleucine:2-oxoglutarate aminotransferase, EC 2.6.1.42
   2-Oxoglutarate + L-Isoleucine ⇌ L-Glutamate + 3MOP  (cytosol)
   Genes: TBH_RS14510 and TBH_RS11925

4. L-Valine:2-oxoglutarate aminotransferase, EC 2.6.1.42, 2.6.1.6
   2-Oxoglutarate + L-Valine ⇌ L-Glutamate + 3-Methyl-2-oxobutanoate  (cytosol)
   Genes: TBH_RS14510 and TBH_RS11925

5. L-Leucine:2-oxoglutarate aminotransferase, EC 2.6.1.42, 2.6.1.6, 2.6.1.67
   2-Oxoglutarate + L-Leucine ⇌ L-Glutamate + 4MOP  (cytosol)
   Genes: TBH_RS14510 and TBH_RS11925

6. (S)-3-Hydroxyisobutyryl-CoA hydro-lyase, EC 4.2.1.17
   H2O + Methacrylyl-CoA ⇌ (S)-3-Hydroxyisobutyryl-CoA  (cytosol)
   Genes: TBH_RS09045 and TBH_RS05415

7. (2S,3S)-3-Hydroxy-2-methylbutanoyl-CoA hydro-liase, EC 4.2.1.17
   2-methyl-3-hydroxy-butyryl-CoA ⇌ H2O + Tiglyl-CoA  (cytosol)
   Genes: TBH_RS09045 and TBH_RS05415